# 2-Oxocarboxylic acid metabolism - Hypericibacter terrae
KEGG pathway htq01210
Organism: Hypericibacter terrae (Prokaryotes > Bacteria > Alphaproteobacteria > Hypericibacter)
Derived from the reference map by orthology, which does not show that the pathway is active here.
Class: Pathway map

[Valine/isoleucine biosynthesis, pyruvate => valine / 2-oxobutanoate => isoleucine (module M00019, complete in this genome)]
1) Pyruvate => (S)-2-Acetolactate. (S)-2-Acetolactate + CO2 <=> 2 Pyruvate (R00226, EC 2.2.1.6). Catalysed by acetolactate synthase I/II/III large subunit: FRZ44_09090, FRZ44_11940, FRZ44_42640, ilvB (FRZ44_43420), FRZ44_44320; acetolactate synthase I/III small subunit: ilvH (FRZ44_11950).
2) (S)-2-Acetolactate <=> 3-Hydroxy-3-methyl-2-oxobutanoic acid (R05071, EC 1.1.1.86). Catalysed by ketol-acid reductoisomerase: ilvC (FRZ44_11960).
3) 3-Hydroxy-3-methyl-2-oxobutanoic acid => (R)-2,3-Dihydroxy-3-methylbutanoate. (R)-2,3-Dihydroxy-3-methylbutanoate + NADP+ <=> 3-Hydroxy-3-methyl-2-oxobutanoic acid + NADPH + H+ (R04440, EC 1.1.1.86). Catalysed by ketol-acid reductoisomerase: ilvC.
Alternative to steps 2-3: (S)-2-Acetolactate => (R)-2,3-Dihydroxy-3-methylbutanoate. (R)-2,3-Dihydroxy-3-methylbutanoate + NADP+ <=> (S)-2-Acetolactate + NADPH + H+ (R04439, EC 1.1.1.86). Catalysed by ketol-acid reductoisomerase: ilvC.
4) (R)-2,3-Dihydroxy-3-methylbutanoate => 3-Methyl-2-oxobutanoic acid. (R)-2,3-Dihydroxy-3-methylbutanoate <=> 3-Methyl-2-oxobutanoic acid + H2O (R04441, EC 4.2.1.9). Catalysed by dihydroxy-acid dehydratase: ilvD (FRZ44_27130).
5) 3-Methyl-2-oxobutanoic acid <=> L-Valine. L-Valine + 2-Oxoglutarate <=> 3-Methyl-2-oxobutanoic acid + L-Glutamate (R01214, EC 2.6.1.42). Catalysed by branched-chain amino acid aminotransferase: FRZ44_09690, FRZ44_19140, FRZ44_42200, FRZ44_45250.
6) New starting compound: 2-Oxobutanoate => (S)-2-Aceto-2-hydroxybutanoate. Pyruvate + 2-Oxobutanoate <=> (S)-2-Aceto-2-hydroxybutanoate + CO2 (R08648, EC 2.2.1.6). Catalysed by acetolactate synthase I/II/III large subunit: FRZ44_09090, FRZ44_11940, FRZ44_42640, ilvB, FRZ44_44320; acetolactate synthase I/III small subunit: ilvH.
7) (S)-2-Aceto-2-hydroxybutanoate <=> (R)-3-Hydroxy-3-methyl-2-oxopentanoate (R05069, EC 1.1.1.86). Catalysed by ketol-acid reductoisomerase: ilvC.
8) (R)-3-Hydroxy-3-methyl-2-oxopentanoate => (R)-2,3-Dihydroxy-3-methylpentanoate. (R)-2,3-Dihydroxy-3-methylpentanoate + NADP+ <=> (R)-3-Hydroxy-3-methyl-2-oxopentanoate + NADPH + H+ (R05068, EC 1.1.1.86). Catalysed by ketol-acid reductoisomerase: ilvC.
9) (R)-2,3-Dihydroxy-3-methylpentanoate => (S)-3-Methyl-2-oxopentanoic acid. (R)-2,3-Dihydroxy-3-methylpentanoate <=> (S)-3-Methyl-2-oxopentanoic acid + H2O (R05070, EC 4.2.1.9). Catalysed by dihydroxy-acid dehydratase: ilvD.
10) (S)-3-Methyl-2-oxopentanoic acid <=> L-Isoleucine. L-Isoleucine + 2-Oxoglutarate <=> (S)-3-Methyl-2-oxopentanoic acid + L-Glutamate (R02199, EC 2.6.1.42). Catalysed by branched-chain amino acid aminotransferase: FRZ44_09690, FRZ44_19140, FRZ44_42200, FRZ44_45250.

[Citrate cycle, first carbon oxidation, oxaloacetate => 2-oxoglutarate (module M00010, complete in this genome)]
1) Oxaloacetate + Acetyl-CoA => Citrate. Citrate + CoA <=> Acetyl-CoA + H2O + Oxaloacetate (R00351, EC 2.3.3.1). Catalysed by citrate synthase: FRZ44_24650.
2) Citrate => Isocitrate. Citrate <=> cis-Aconitate + H2O (R01325, EC 4.2.1.3). Catalysed by aconitate hydratase: FRZ44_50290. Then: Isocitrate <=> cis-Aconitate + H2O (R01900, EC 4.2.1.3). Catalysed by aconitate hydratase: FRZ44_50290. Alternatively: Citrate <=> Isocitrate (R01324, EC 4.2.1.3). Catalysed by aconitate hydratase: FRZ44_50290.
3) Isocitrate => 2-Oxoglutarate. Isocitrate + NADP+ <=> Oxalosuccinate + NADPH + H+ (R01899, EC 1.1.1.42). Catalysed by isocitrate dehydrogenase: FRZ44_35110. Then: Oxalosuccinate <=> 2-Oxoglutarate + CO2 (R00268, EC 1.1.1.42). Catalysed by isocitrate dehydrogenase: FRZ44_35110. Alternatively: Isocitrate + NADP+ <=> 2-Oxoglutarate + CO2 + NADPH + H+ (R00267, EC 1.1.1.42). Catalysed by isocitrate dehydrogenase: FRZ44_35110.

[Ornithine biosynthesis, glutamate => ornithine (module M00028, complete in this genome)]
1) L-Glutamate => N-Acetyl-L-glutamate. Acetyl-CoA + L-Glutamate <=> CoA + N-Acetyl-L-glutamate (R00259, EC 2.3.1.1). Catalysed by glutamate N-acetyltransferase / amino-acid N-acetyltransferase: argJ (FRZ44_44870).
2) N-Acetyl-L-glutamate => N-Acetyl-L-glutamate 5-phosphate. ATP + N-Acetyl-L-glutamate <=> ADP + N-Acetyl-L-glutamate 5-phosphate (R02649, EC 2.7.2.8). Catalysed by acetylglutamate kinase: argB (FRZ44_05170).
3) N-Acetyl-L-glutamate 5-phosphate => N-Acetyl-L-glutamate 5-semialdehyde. N-Acetyl-L-glutamate 5-semialdehyde + Orthophosphate + NADP+ <=> N-Acetyl-L-glutamate 5-phosphate + NADPH + H+ (R03443, EC 1.2.1.38). Catalysed by N-acetyl-gamma-glutamyl-phosphate reductase: argC (FRZ44_21130).
4) N-Acetyl-L-glutamate 5-semialdehyde => N-Acetylornithine. N-Acetylornithine + 2-Oxoglutarate <=> N-Acetyl-L-glutamate 5-semialdehyde + L-Glutamate (R02283, EC 2.6.1.11). Catalysed by acetylornithine/N-succinyldiaminopimelate aminotransferase: argD (FRZ44_06070).
5) N-Acetylornithine => L-Ornithine. N-Acetylornithine + H2O <=> Acetate + L-Ornithine (R00669, EC 3.5.1.16). Catalysed by acetylornithine deacetylase: FRZ44_36360, FRZ44_37260, FRZ44_50000. Alternatively: N-Acetylornithine + L-Glutamate <=> L-Ornithine + N-Acetyl-L-glutamate (R02282, EC 2.3.1.35). Catalysed by glutamate N-acetyltransferase / amino-acid N-acetyltransferase: argJ.

[Leucine biosynthesis, 2-oxoisovalerate => 2-oxoisocaproate (module M00432, complete in this genome)]
1) 3-Methyl-2-oxobutanoic acid + Acetyl-CoA => alpha-Isopropylmalate. alpha-Isopropylmalate + CoA <=> Acetyl-CoA + 3-Methyl-2-oxobutanoic acid + H2O (R01213, EC 2.3.3.13). Catalysed by 2-isopropylmalate synthase: leuA (FRZ44_11990), leuA (FRZ44_17960), FRZ44_37220.
2) alpha-Isopropylmalate => (2R,3S)-3-Isopropylmalate. alpha-Isopropylmalate <=> 2-Isopropylmaleate + H2O (R03968, EC 4.2.1.33). Catalysed by 3-isopropylmalate/(R)-2-methylmalate dehydratase large subunit: leuC (FRZ44_49080); 3-isopropylmalate/(R)-2-methylmalate dehydratase small subunit: leuD (FRZ44_49020). Then: (2R,3S)-3-Isopropylmalate <=> 2-Isopropylmaleate + H2O (R04001, EC 4.2.1.33). Catalysed by 3-isopropylmalate/(R)-2-methylmalate dehydratase large subunit: leuC; 3-isopropylmalate/(R)-2-methylmalate dehydratase small subunit: leuD.
3) (2R,3S)-3-Isopropylmalate => 4-Methyl-2-oxopentanoate. (2R,3S)-3-Isopropylmalate + NAD+ <=> (2S)-2-Isopropyl-3-oxosuccinate + NADH + H+ (R04426, EC 1.1.1.85). Catalysed by 3-isopropylmalate dehydrogenase: leuB (FRZ44_48000), leuB (FRZ44_49010). Then: 4-Methyl-2-oxopentanoate + CO2 <=> (2S)-2-Isopropyl-3-oxosuccinate (R01652). Non-enzymatic.

[Isoleucine biosynthesis, pyruvate => 2-oxobutanoate (module M00535, partly present)]
1) Pyruvate => (R)-2-Methylmalate. Reaction R07399. No gene is listed for this step.
2) (R)-2-Methylmalate => 2-Methylmaleate. (R)-2-Methylmalate <=> 2-Methylmaleate + H2O (R03896, EC 4.2.1.35). Catalysed by 3-isopropylmalate/(R)-2-methylmalate dehydratase large subunit: leuC; 3-isopropylmalate/(R)-2-methylmalate dehydratase small subunit: leuD.
3) 2-Methylmaleate => D-erythro-3-Methylmalate. 2-Methylmaleate + H2O <=> D-erythro-3-Methylmalate (R03898, EC 4.2.1.35). Catalysed by 3-isopropylmalate/(R)-2-methylmalate dehydratase large subunit: leuC; 3-isopropylmalate/(R)-2-methylmalate dehydratase small subunit: leuD.
4) D-erythro-3-Methylmalate => 2-Oxobutanoate. 2-Oxobutanoate + CO2 + NADH + H+ <=> D-erythro-3-Methylmalate + NAD+ (R00994, EC 1.1.1.85). Catalysed by 3-isopropylmalate dehydrogenase: leuB.

[Further reactions]
L-Aspartate => 4-Phospho-L-aspartate. ATP + L-Aspartate <=> ADP + 4-Phospho-L-aspartate (R00480, EC 2.7.2.4). Catalysed by aspartate kinase: FRZ44_44680.
4-Phospho-L-aspartate => L-Aspartate 4-semialdehyde. L-Aspartate 4-semialdehyde + Orthophosphate + NADP+ <=> 4-Phospho-L-aspartate + NADPH + H+ (R02291, EC 1.2.1.11). Catalysed by aspartate-semialdehyde dehydrogenase: asd (FRZ44_48940).
Links 2-Oxoglutarate + L-Phenylalanine and L-Glutamate + Phenylpyruvate. L-Phenylalanine + 2-Oxoglutarate <=> Phenylpyruvate + L-Glutamate (R00694, EC 2.6.1.1). Catalysed by aspartate aminotransferase: aatA (FRZ44_09980), FRZ44_50280.
Links 2-Oxoglutarate + L-Tyrosine and L-Glutamate + 3-(4-Hydroxyphenyl)pyruvate. L-Tyrosine + 2-Oxoglutarate <=> 3-(4-Hydroxyphenyl)pyruvate + L-Glutamate (R00734, EC 2.6.1.1). Catalysed by aspartate aminotransferase: aatA, FRZ44_50280.
2-Oxoglutarate => Succinyl-CoA. 2-Oxoglutarate + CoA + NAD+ <=> Succinyl-CoA + CO2 + NADH + H+ (R08549, EC 1.2.1.105). Catalysed by 2-oxoglutarate dehydrogenase E1 component: sucA (FRZ44_48700); dihydrolipoyl dehydrogenase: FRZ44_25360, lpdA (FRZ44_48670); 2-oxoglutarate dehydrogenase E2 component (dihydrolipoamide succinyltransferase): sucB (FRZ44_48690).
2-Oxoadipate => Glutaryl-CoA. 2-Oxoadipate + CoA + NAD+ <=> Glutaryl-CoA + CO2 + NADH + H+ (R01933, EC 1.2.1.-). Catalysed by dihydrolipoyl dehydrogenase: FRZ44_25360, lpdA; 2-oxoglutarate dehydrogenase E2 component (dihydrolipoamide succinyltransferase): sucB.
Pyruvate => Acetyl-CoA. Pyruvate + CoA + NAD+ <=> Acetyl-CoA + CO2 + NADH + H+ (R00209, EC 1.2.1.104). Catalysed by pyruvate dehydrogenase E1 component subunit alpha: pdhA (FRZ44_17030), pdhA (FRZ44_25400); pyruvate dehydrogenase E1 component subunit beta: pdhB (FRZ44_25390); pyruvate dehydrogenase E1 component: FRZ44_22630; dihydrolipoyl dehydrogenase: FRZ44_25360, lpdA; pyruvate dehydrogenase E2 component (dihydrolipoyllysine-residue acetyltransferase): FRZ44_17050, FRZ44_25380.
3-Methyl-2-oxobutanoic acid => 2-Methylpropanoyl-CoA. 3-Methyl-2-oxobutanoic acid + CoA + NAD+ <=> 2-Methylpropanoyl-CoA + CO2 + NADH + H+ (R01210, EC 1.2.1.25). Catalysed by dihydrolipoyl dehydrogenase: FRZ44_25360, lpdA; 2-oxoisovalerate dehydrogenase E1 component: bkdA (FRZ44_43250).
2-Oxobutanoate <=> (S)-2-Aminobutanoate. (S)-2-Aminobutanoate + 2-Oxoglutarate <=> 2-Oxobutanoate + L-Glutamate (R10991, EC 2.6.1.42). Catalysed by branched-chain amino acid aminotransferase: FRZ44_09690, FRZ44_19140, FRZ44_42200, FRZ44_45250.
(S)-3-Methyl-2-oxopentanoic acid => (S)-2-Methylbutanoyl-CoA. (S)-3-Methyl-2-oxopentanoic acid + CoA + NAD+ <=> (S)-2-Methylbutanoyl-CoA + CO2 + NADH + H+ (R03171, EC 1.2.1.25). Catalysed by dihydrolipoyl dehydrogenase: FRZ44_25360, lpdA; 2-oxoisovalerate dehydrogenase E1 component: bkdA.
Oxaloacetate <=> L-Aspartate. L-Aspartate + 2-Oxoglutarate <=> Oxaloacetate + L-Glutamate (R00355, EC 2.6.1.1). Catalysed by aspartate aminotransferase: aatA, FRZ44_50280.
alpha-Isopropylmalate => (2R,3S)-3-Isopropylmalate. (2R,3S)-3-Isopropylmalate <=> alpha-Isopropylmalate (R10170, EC 4.2.1.33). Catalysed by 3-isopropylmalate/(R)-2-methylmalate dehydratase large subunit: leuC; 3-isopropylmalate/(R)-2-methylmalate dehydratase small subunit: leuD.
(2R,3S)-3-Isopropylmalate => 4-Methyl-2-oxopentanoate. (2R,3S)-3-Isopropylmalate + NAD+ <=> 4-Methyl-2-oxopentanoate + CO2 + NADH + H+ (R10052, EC 1.1.1.85). Catalysed by 3-isopropylmalate dehydrogenase: leuB.
4-Methyl-2-oxopentanoate <=> L-Leucine. L-Leucine + 2-Oxoglutarate <=> 4-Methyl-2-oxopentanoate + L-Glutamate (R01090, EC 2.6.1.42). Catalysed by branched-chain amino acid aminotransferase: FRZ44_09690, FRZ44_19140, FRZ44_42200, FRZ44_45250.
4-Methyl-2-oxopentanoate => 3-Methylbutanoyl-CoA. 4-Methyl-2-oxopentanoate + CoA + NAD+ <=> 3-Methylbutanoyl-CoA + CO2 + NADH + H+ (R01651, EC 1.2.1.25). Catalysed by dihydrolipoyl dehydrogenase: FRZ44_25360, lpdA; 2-oxoisovalerate dehydrogenase E1 component: bkdA.
L-Alanine <=> Pyruvate. L-Alanine + Glyoxylate <=> Pyruvate + Glycine (R00369, EC 2.6.1.44). Catalysed by alanine-glyoxylate transaminase / serine-glyoxylate transaminase / serine-pyruvate transaminase: FRZ44_01660.
2-(2'-Methylthio)ethylmalic acid <=> 3-(2'-Methylthio)ethylmalic acid (R08620, EC 4.2.1.170). Catalysed by 3-isopropylmalate/(R)-2-methylmalate dehydratase large subunit: leuC.
Links 2-Oxo-5-methylthiopentanoic acid and Homomethionine. 2-Oxo-5-methylthiopentanoic acid + L-Amino acid <=> Homomethionine + 2-Oxo acid (R08622, EC 2.6.1.-). Catalysed by branched-chain amino acid aminotransferase: FRZ44_09690, FRZ44_19140, FRZ44_42200, FRZ44_45250.
2-(3'-Methylthio)propylmalic acid <=> 3-(3'-Methylthio)propylmalic acid (R08624, EC 4.2.1.170). Catalysed by 3-isopropylmalate/(R)-2-methylmalate dehydratase large subunit: leuC.
Links 2-Oxo-6-methylthiohexanoic acid and Dihomomethionine. 2-Oxo-6-methylthiohexanoic acid + L-Amino acid <=> Dihomomethionine + 2-Oxo acid (R08626, EC 2.6.1.-). Catalysed by branched-chain amino acid aminotransferase: FRZ44_09690, FRZ44_19140, FRZ44_42200, FRZ44_45250.
2-(4'-Methylthio)butylmalic acid <=> 3-(4'-Methylthio)butylmalic acid (R08628, EC 4.2.1.170). Catalysed by 3-isopropylmalate/(R)-2-methylmalate dehydratase large subunit: leuC.
2-(5'-Methylthio)pentylmalic acid <=> 3-(5'-Methylthio)pentylmalic acid (R08634, EC 4.2.1.170). Catalysed by 3-isopropylmalate/(R)-2-methylmalate dehydratase large subunit: leuC.
2-(6'-Methylthio)hexylmalic acid <=> 3-(6'-Methylthio)hexylmalic acid (R08641, EC 4.2.1.170). Catalysed by 3-isopropylmalate/(R)-2-methylmalate dehydratase large subunit: leuC.
2-(7'-Methylthio)heptylmalic acid <=> 3-(7'-Methylthio)heptylmalic acid (R08645, EC 4.2.1.170). Catalysed by 3-isopropylmalate/(R)-2-methylmalate dehydratase large subunit: leuC.

[Modules complete in this genome]
Valine/isoleucine biosynthesis, pyruvate => valine / 2-oxobutanoate => isoleucine (M00019)
Ornithine biosynthesis, glutamate => ornithine (M00028)
Citrate cycle, first carbon oxidation, oxaloacetate => 2-oxoglutarate (M00010)
Citrate cycle, second carbon oxidation, 2-oxoglutarate => oxaloacetate (M00011)
Leucine biosynthesis, 2-oxoisovalerate => 2-oxoisocaproate (M00432)
Pyruvate oxidation, pyruvate => acetyl-CoA (M00307)
